AGORA2 Enterococcus faecalis 7330257 1: Fructose and mannose metabolism
Organism: Enterococcus faecalis 7330257 1
11 reactions and 10 genes.

1. D-Fructose 1-Phosphate D-Glyceraldehyde-3-Phosphate-Lyase, EC 4.1.2.13
   D-Fructose 1-phosphate <=> Dihydroxyacetone phosphate + D-Glyceraldehyde  (cytosol)
   Genes: Q9W_RS03975

2. Rhamnulose-1-phosphate aldolase, EC 4.1.2.19
   L-Rhamnulose 1-phosphate <=> Dihydroxyacetone phosphate + (S)-lactaldehyde  (cytosol)
   Genes: Q9W_RS13830

3. Hexokinase (D-Mannose:ATP), EC 2.7.1.1, 2.7.1.7
   ATP + D-Mannose => ADP + H+ + D-Mannose 6-phosphate  (cytosol)

4. Mannose-6-Phosphate Isomerase, EC 5.3.1.8
   D-Mannose 6-phosphate <=> D-Fructose 6-phosphate  (cytosol)
   Genes: Q9W_RS09575

5. mannitol-1-phosphate 5-dehydrogenase, EC 1.1.1.17
   D-Mannitol 1-phosphate + NAD+ <=> D-Fructose 6-phosphate + H+ + NADH  (cytosol)
   Genes: Q9W_RS13935

6. sorbitol-6-phosphate dehydrogenase, EC 1.1.1.140
   NAD+ + D-Sorbitol 6-phosphate <=> D-Fructose 6-phosphate + H+ + NADH  (cytosol)
   Genes: Q9W_RS16600

7. Phosphomannomutase, EC 5.4.2.8
   D-Mannose 1-phosphate <=> D-Mannose 6-phosphate  (cytosol)
   Genes: Q9W_RS08970

8. L-rhamnose isomerase, EC 5.3.1.14
   L-Rhamnose <=> L-Rhamnulose  (cytosol)
   Genes: Q9W_RS13835

9. rhamnulokinase, EC 2.7.1.5
   ATP + L-Rhamnulose => ADP + H+ + L-Rhamnulose 1-phosphate  (cytosol)
   Genes: Q9W_RS13840

10. xylose isomerase, EC 5.3.1.5
   D-glucose <=> D-Fructose  (cytosol)
   Genes: Q9W_RS13195

11. Hexokinase (D-Fructose:ATP), EC 2.7.1.1, 2.7.1.4
   ATP + D-Fructose => ADP + D-Fructose 6-phosphate + H+  (cytosol)
   Genes: Q9W_RS04030